YL27 (AGStecher/OMM12-Resource): poly(3-O-beta-D-glucopyranosyl-N-acetylgalactosamine 1-phosphate) wall teichoic acid biosynthesis
Organism: an organism or community that the file does not name
4 reactions and 3 genes.

1. ATP phosphohydrolase (protein-secreting), EC 7.1.2.2, 3.6.3.14
   H2O + ATP → H+ + ADP + Phosphate  (cytosol)
   Genes: QQR08470_1 and QQR08475_1

2. UDP-N-acetyl-D-glucosamine 2-epimerase, EC 5.1.3.14
   H2O + UDP-N-acetylglucosamine → UDP + N-Acetyl-D-mannosamine  (cytosol)
   Genes: QQR08296_1

3. UDP-N-acetyl-D-glucosamine 2-epimerase, EC 5.1.3.14
   UDP-N-acetylglucosamine ⇌ UDP-N-acetyl-D-mannosamine  (cytosol)
   Genes: QQR08296_1

4. N-acetyl-D-mannosamine N-acetylmannosaminohydrolase, EC 5.1.3.14
   H2O + UDP-N-acetyl-D-mannosamine → UDP + N-Acetyl-D-mannosamine  (cytosol)
   Genes: QQR08296_1